One subsystem of AGORA2 Blautia luti DSM 14534, a genome-scale metabolic model of Blautia luti DSM 14534, version 2.01: 160 reactions and 24 genes (part 1 of 2).

- 14-methyl-hexa-decanoyl-ACP + CoA <=> acyl carrier protein + fa12coa,Anteiso-C17:0 CoA Anteisoheptadecanoyl-CoA in the cytosol. 14-methyl-hexa-decanoyl-ACP[acyl-carrier-protein] transferase (EC 2.3.1.180), encoded by Blautia_luti_DSM_14534.RAST.CDS.2759.
- 2-methylbutanoyl-CoA(4-) + acyl carrier protein <=> 2-methylbutanoyl-ACP,2-methylbutyryl-ACP + CoA in the cytosol. 2-methylbutanoyl-CoA[acyl-carrier-protein] transferase (EC 2.3.1.180), encoded by Blautia_luti_DSM_14534.RAST.CDS.2759.
- 12-methyl-tetra-decanoyl-ACP + CoA <=> acyl carrier protein + fa4coa,Anteiso-C15:0 CoA Anteisopentadecanoyl-CoA in the cytosol. 12-methyl-tetra-decanoyl-ACP[acyl-carrier-protein] transferase (EC 2.3.1.180), encoded by Blautia_luti_DSM_14534.RAST.CDS.2759.
- acyl carrier protein + isobutyryl-CoA(4-) <=> 2-methylpropionyl-ACP,isobutyryl-ACP + CoA in the cytosol. 2-methylpropionyl-CoA[acyl-carrier-protein] transferase (EC 2.3.1.180), encoded by Blautia_luti_DSM_14534.RAST.CDS.2759.
- 14-methyl-pentadecanoyl-ACP + CoA <=> acyl carrier protein + fa6coa,Iso-C16:0 CoA Isohexadecanoyl-CoA in the cytosol. 14-methyl-pentadecanoyl-ACP[acyl-carrier-protein] transferase (EC 2.3.1.180), encoded by Blautia_luti_DSM_14534.RAST.CDS.2759.
- 15-methyl-hexa-decanoyl-ACP + CoA <=> acyl carrier protein + fa11coa, Iso-C17:0 CoA Isoheptadecanoyl-CoA in the cytosol. 15-methyl-hexa-decanoyl-ACP[acyl-carrier-protein] transferase (EC 2.3.1.180), encoded by Blautia_luti_DSM_14534.RAST.CDS.2759.
- 13-methyl-tetra-decanoyl-ACP + CoA <=> acyl carrier protein + fa3coa,Iso-C15:0 CoA Isopentadecanoyl-CoA in the cytosol. 13-methyl-tetra-decanoyl-ACP[acyl-carrier-protein] transferase (EC 2.3.1.180), encoded by Blautia_luti_DSM_14534.RAST.CDS.2759.
- 12-methyl-tridecanoyl-ACP + CoA <=> acyl carrier protein + fa1coa,Iso-C14:0 CoA Isotetradecanoyl-CoA in the cytosol. 12-methyl-tridecanoyl-ACP[acyl-carrier-protein] transferase (EC 2.3.1.180), encoded by Blautia_luti_DSM_14534.RAST.CDS.2759.
- acyl carrier protein + Isovaleryl-CoA <=> 3-methylbutanoyl-ACP,isovaleryl-ACP + CoA in the cytosol. 3-methylbutanoyl-CoA[acyl-carrier-protein] transferase (EC 2.3.1.180), encoded by Blautia_luti_DSM_14534.RAST.CDS.2759.
- CoA + Palmitoyl-ACP (n-C16:0ACP) <=> acyl carrier protein + Palmitoyl-CoA (n-C16:0CoA) in the cytosol. hexadecanoyl-ACP[acyl-carrier-protein] transferase (EC 2.3.1.180), encoded by Blautia_luti_DSM_14534.RAST.CDS.2759.
- CoA + Octadecanoyl-ACP (n-C18:0ACP) <=> acyl carrier protein + Stearoyl-CoA (n-C18:0CoA) in the cytosol. stearyl-ACP[acyl-carrier-protein] transferase (EC 2.3.1.180), encoded by Blautia_luti_DSM_14534.RAST.CDS.2759.
- CoA + Myristoyl-ACP (n-C14:0ACP) <=> acyl carrier protein + Tetradecanoyl-CoA (n-C14:0CoA) in the cytosol. tetradecanoyl-ACP[acyl-carrier-protein] transferase (EC 2.3.1.180), encoded by Blautia_luti_DSM_14534.RAST.CDS.2759.
- 1-tetradecanoyl-sn-glycerol 3-phosphate + Tetradecanoyl-CoA (n-C14:0CoA) => CoA + 1,2-ditetradecanoyl-sn-glycerol 3-phosphate in the cytosol. myristoyl-1-acylglycerol-3-phosphate O-acyltransferase (EC 2.3.1.51), encoded by Blautia_luti_DSM_14534.RAST.CDS.316 or Blautia_luti_DSM_14534.RAST.CDS.2658.
- CTP + H+ + 1,2-ditetradecanoyl-sn-glycerol 3-phosphate => CDP-1,2-ditetradecanoylglycerol + Diphosphate in the cytosol. CDP-diacylglycerol synthetase (n-C14:0) (EC 2.7.7.41), encoded by Blautia_luti_DSM_14534.RAST.CDS.1703.
- CDP-1,2-ditetradecanoylglycerol + Glycerol 3-phosphate => CMP + H+ + Phosphatidylglycerophosphate (ditetradecanoyl, n-C14:0) in the cytosol. Phosphatidylglycerol synthase (n-C14:0) (EC 2.7.8.5), encoded by Blautia_luti_DSM_14534.RAST.CDS.2322 or Blautia_luti_DSM_14534.RAST.CDS.2599.
- CDP-1,2-ditetradecanoylglycerol + L-serine => CMP + H+ + phosphatidylserine (ditetradecanoyl, n-C14:0) in the cytosol. Phosphatidylserine syntase (n-C14:0) (EC 2.7.8.8), encoded by Blautia_luti_DSM_14534.RAST.CDS.1796.
- H+ + phosphatidylserine (ditetradecanoyl, n-C14:0) => CO2 + phosphatidylethanolamine (ditetradecanoyl, n-C14:0) in the cytosol. Phosphatidylserine decarboxylase (n-C14:0) (EC 4.1.1.65), encoded by Blautia_luti_DSM_14534.RAST.CDS.1797.
- 1-octadecanoyl-sn-glycerol 3-phosphate + Stearoyl-CoA (n-C18:0CoA) => CoA + 1,2-dioctadecanoyl-sn-glycerol 3-phosphate in the cytosol. stearoyl-1-acylglycerol-3-phosphate O-acyltransferase (EC 2.3.1.51), encoded by Blautia_luti_DSM_14534.RAST.CDS.316 or Blautia_luti_DSM_14534.RAST.CDS.2658.
- CTP + H+ + 1,2-dioctadecanoyl-sn-glycerol 3-phosphate => CDP-1,2-dioctadecanoylglycerol + Diphosphate in the cytosol. CDP-diacylglycerol synthetase (n-C18:0) (EC 2.7.7.41), encoded by Blautia_luti_DSM_14534.RAST.CDS.1703.
- CDP-1,2-dioctadecanoylglycerol + Glycerol 3-phosphate => CMP + H+ + Phosphatidylglycerophosphate (dioctadecanoyl, n-C18:0) in the cytosol. Phosphatidylglycerol synthase (n-C18:0) (EC 2.7.8.5), encoded by Blautia_luti_DSM_14534.RAST.CDS.2322 or Blautia_luti_DSM_14534.RAST.CDS.2599.
- H2O + Phosphatidylglycerophosphate (dioctadecanoyl, n-C18:0) => Phosphatidylglycerol (dioctadecanoyl, n-C18:0) + phosphate in the cytosol. phosphatidylglycerol phosphate phosphatase (n-C18:0) (EC 3.1.3.27), no gene assigned.
- 2 Phosphatidylglycerol (dioctadecanoyl, n-C18:0) <=> cardiolipin (tetraoctadecanoyl, n-C18:0) + Glycerol in the cytosol. stearoyl-cardiolipin synthase (EC 2.7.8.-), encoded by Blautia_luti_DSM_14534.RAST.CDS.2310 or Blautia_luti_DSM_14534.RAST.CDS.1271 or Blautia_luti_DSM_14534.RAST.CDS.2604.
- 2 Phosphatidylglycerol (ditetradecanoyl, n-C14:0) <=> cardiolipin (tetratetradecanoyl, n-C14:0) + Glycerol in the cytosol. myristoyl-cardiolipin synthase (EC 2.7.8.-), encoded by Blautia_luti_DSM_14534.RAST.CDS.2310 or Blautia_luti_DSM_14534.RAST.CDS.2604 or Blautia_luti_DSM_14534.RAST.CDS.1271.
- 2 Phosphatidylglycerol (dihexadecanoyl, n-C16:0) <=> cardiolipin (tetrahexadecanoyl, n-C16:0) + Glycerol in the cytosol. palmitoyl-cardiolipin synthase (EC 2.7.8.-), encoded by Blautia_luti_DSM_14534.RAST.CDS.2604 or Blautia_luti_DSM_14534.RAST.CDS.1271 or Blautia_luti_DSM_14534.RAST.CDS.2310.
- 2 Phosphatidylglycerol (12-methyl-tetradecanoyl, anteiso-C15) <=> cardiolipin (12-methyl-tetradecanoyl, anteiso-C15) + Glycerol in the cytosol. anteisopentadecanoyl-cardiolipin synthase (EC 2.7.8.-), encoded by Blautia_luti_DSM_14534.RAST.CDS.1271 or Blautia_luti_DSM_14534.RAST.CDS.2604 or Blautia_luti_DSM_14534.RAST.CDS.2310.
- 2 Phosphatidylglycerol (14-methyl-hexadecanoyl, anteiso-C17) <=> cardiolipin (14-methyl-hexadecanoyl, anteiso-C17) + Glycerol in the cytosol. anteisoheptadecanoyl-cardiolipin synthase (EC 2.7.8.-), encoded by Blautia_luti_DSM_14534.RAST.CDS.2310 or Blautia_luti_DSM_14534.RAST.CDS.2604 or Blautia_luti_DSM_14534.RAST.CDS.1271.
- 2 Phosphatidylglycerol (12-methyltridecanoyl, iso-C14) <=> cardiolipin (12-methyl-tridecanoyl, iso-C14) + Glycerol in the cytosol. isotetradecanoyl-cardiolipin synthase (EC 2.7.8.-), encoded by Blautia_luti_DSM_14534.RAST.CDS.1271 or Blautia_luti_DSM_14534.RAST.CDS.2604 or Blautia_luti_DSM_14534.RAST.CDS.2310.
- 2 Phosphatidylglycerol (13-methyltetradecanoyl, iso-C15) <=> cardiolipin (13-methyl-tetradecanoyl, iso-C15) + Glycerol in the cytosol. isopentadecanoyl-cardiolipin synthase (EC 2.7.8.-), encoded by Blautia_luti_DSM_14534.RAST.CDS.2604 or Blautia_luti_DSM_14534.RAST.CDS.1271 or Blautia_luti_DSM_14534.RAST.CDS.2310.
- 2 Phosphatidylglycerol (14-methylpentadecanoyl, iso-C16) <=> cardiolipin (14-methyl-pentadecanoyl, iso-C16) + Glycerol in the cytosol. isohexadecanoyl-cardiolipin synthase (EC 2.7.8.-), encoded by Blautia_luti_DSM_14534.RAST.CDS.1271 or Blautia_luti_DSM_14534.RAST.CDS.2604 or Blautia_luti_DSM_14534.RAST.CDS.2310.
- 2 Phosphatidylglycerol (15-methyl-hexadecanoyl, iso-C17) <=> cardiolipin (15-methyl-hexadecanoyl, iso-C17) + Glycerol in the cytosol. isoheptadecanoyl-cardiolipin synthase (EC 2.7.8.-), encoded by Blautia_luti_DSM_14534.RAST.CDS.2604 or Blautia_luti_DSM_14534.RAST.CDS.1271 or Blautia_luti_DSM_14534.RAST.CDS.2310.
- ATP + Glycerol => ADP + Glycerol 3-phosphate + H+ in the cytosol. Glycerol Kinase (EC 2.7.1.30), encoded by Blautia_luti_DSM_14534.RAST.CDS.2916 or Blautia_luti_DSM_14534.RAST.CDS.1684.
- Dodecanoyl-ACP (n-C12:0ACP) + Glycerol 3-phosphate => 1-acyl-sn-glycerol 3-phosphate(2-) + acyl carrier protein in the cytosol. glycerol-3-phosphate acyltransferase (C12:0) (EC 2.3.1.15), encoded by Blautia_luti_DSM_14534.RAST.CDS.2395 and Blautia_luti_DSM_14534.RAST.CDS.1896.
- 1-acyl-sn-glycerol 3-phosphate(2-) + Dodecanoyl-ACP (n-C12:0ACP) => acyl carrier protein + 1,2-didodecanoyl-sn-glycerol 3-phosphate in the cytosol. 1-tetradecanoyl-sn-glycerol 3-phosphate O-acyltransferase (n-C12:0) (EC 2.3.1.51), encoded by Blautia_luti_DSM_14534.RAST.CDS.2658 or Blautia_luti_DSM_14534.RAST.CDS.316.
- CTP + H+ + 1,2-didodecanoyl-sn-glycerol 3-phosphate => CDP-1,2-didodecanoylglycerol + Diphosphate in the cytosol. CDP-diacylglycerol synthetase (n-C12:0) (EC 2.7.7.41), encoded by Blautia_luti_DSM_14534.RAST.CDS.1703.
- CDP-1,2-didodecanoylglycerol + Glycerol 3-phosphate => CMP + H+ + Phosphatidylglycerophosphate (didodecanoyl, n-C12:0) in the cytosol. Phosphatidylglycerol synthase (n-C12:0) (EC 2.7.8.5), encoded by Blautia_luti_DSM_14534.RAST.CDS.2599 or Blautia_luti_DSM_14534.RAST.CDS.2322.
- CDP-1,2-didodecanoylglycerol + L-serine => CMP + H+ + phosphatidylserine (didodecanoyl, n-C12:0) in the cytosol. Phosphatidylserine syntase (n-C12:0) (EC 2.7.8.8), encoded by Blautia_luti_DSM_14534.RAST.CDS.1796.
- H+ + phosphatidylserine (didodecanoyl, n-C12:0) => CO2 + phosphatidylethanolamine (didodecanoyl, n-C12:0) in the cytosol. Phosphatidylserine decarboxylase (n-C12:0) (EC 4.1.1.65), encoded by Blautia_luti_DSM_14534.RAST.CDS.1797.
- 1-acyl-sn-glycerol 3-phosphate(2-) + H2O => laurate + Glycerol 3-phosphate + H+ in the cytosol. Lysophospholipase L1 (2-acylglycerophosphotidate, n-C12:0) (EC 3.1.1.5), encoded by Blautia_luti_DSM_14534.RAST.CDS.250 or Blautia_luti_DSM_14534.RAST.CDS.851.
- Glycerol 3-phosphate + Myristoyl-ACP (n-C14:0ACP) => 1-tetradecanoyl-sn-glycerol 3-phosphate + acyl carrier protein in the cytosol. glycerol-3-phosphate acyltransferase (C14:0) (EC 2.3.1.15), encoded by Blautia_luti_DSM_14534.RAST.CDS.1896 and Blautia_luti_DSM_14534.RAST.CDS.2395.
- 1-tetradecanoyl-sn-glycerol 3-phosphate + Myristoyl-ACP (n-C14:0ACP) => acyl carrier protein + 1,2-ditetradecanoyl-sn-glycerol 3-phosphate in the cytosol. 1-tetradecanoyl-sn-glycerol 3-phosphate O-acyltransferase (n-C14:0) (EC 2.3.1.51), encoded by Blautia_luti_DSM_14534.RAST.CDS.316 or Blautia_luti_DSM_14534.RAST.CDS.2658.
- 1-tetradecanoyl-sn-glycerol 3-phosphate + H2O => Glycerol 3-phosphate + H+ + tetradecanoate (n-C14:0) in the cytosol. Lysophospholipase L1 (2-acylglycerophosphotidate, n-C14:0) (EC 3.1.1.5), encoded by Blautia_luti_DSM_14534.RAST.CDS.250 or Blautia_luti_DSM_14534.RAST.CDS.851.
- Glycerol 3-phosphate + cis-tetradec-7-enoyl-[acyl-carrier protein] (n-C14:1) => 1-tetradec-7-enoyl-sn-glycerol 3-phosphate + acyl carrier protein in the cytosol. glycerol-3-phosphate acyltransferase (C14:1) (EC 2.3.1.15), encoded by Blautia_luti_DSM_14534.RAST.CDS.1896 and Blautia_luti_DSM_14534.RAST.CDS.2395.
- 1-tetradec-7-enoyl-sn-glycerol 3-phosphate + cis-tetradec-7-enoyl-[acyl-carrier protein] (n-C14:1) => acyl carrier protein + 1,2-ditetradec-7-enoyl-sn-glycerol 3-phosphate in the cytosol. 1-tetradec-7-enoyl-sn-glycerol 3-phosphate O-acyltransferase (n-C14:1) (EC 2.3.1.51), encoded by Blautia_luti_DSM_14534.RAST.CDS.316 or Blautia_luti_DSM_14534.RAST.CDS.2658.
- CTP + H+ + 1,2-ditetradec-7-enoyl-sn-glycerol 3-phosphate => CDP-1,2-ditetradec-7-enoylglycerol + Diphosphate in the cytosol. CDP-diacylglycerol synthetase (n-C14:1) (EC 2.7.7.41), encoded by Blautia_luti_DSM_14534.RAST.CDS.1703.
- CDP-1,2-ditetradec-7-enoylglycerol + Glycerol 3-phosphate => CMP + H+ + Phosphatidylglycerophosphate (ditetradec-7-enoyl, n-C14:1) in the cytosol. Phosphatidylglycerol synthase (n-C14:1) (EC 2.7.8.5), encoded by Blautia_luti_DSM_14534.RAST.CDS.2599 or Blautia_luti_DSM_14534.RAST.CDS.2322.
- CDP-1,2-ditetradec-7-enoylglycerol + L-serine => CMP + H+ + phosphatidylserine (ditetradec-7-enoyl, n-C14:1) in the cytosol. Phosphatidylserine syntase (n-C14:1) (EC 2.7.8.8), encoded by Blautia_luti_DSM_14534.RAST.CDS.1796.
- H+ + phosphatidylserine (ditetradec-7-enoyl, n-C14:1) => CO2 + phosphatidylethanolamine (ditetradec-7-enoyl, n-C14:1) in the cytosol. Phosphatidylserine decarboxylase (n-C14:1) (EC 4.1.1.65), encoded by Blautia_luti_DSM_14534.RAST.CDS.1797.
- 1-tetradec-7-enoyl-sn-glycerol 3-phosphate + H2O => Glycerol 3-phosphate + H+ + tetradecenoate (n-C14:1) in the cytosol. Lysophospholipase L1 (2-acylglycerophosphotidate, n-C14:1) (EC 3.1.1.5), encoded by Blautia_luti_DSM_14534.RAST.CDS.250 or Blautia_luti_DSM_14534.RAST.CDS.851.
- Glycerol 3-phosphate + Palmitoyl-ACP (n-C16:0ACP) => 1-hexadecanoyl-sn-glycerol 3-phosphate + acyl carrier protein in the cytosol. glycerol-3-phosphate acyltransferase (C16:0) (EC 2.3.1.15), encoded by Blautia_luti_DSM_14534.RAST.CDS.1896 and Blautia_luti_DSM_14534.RAST.CDS.2395.
- 1-hexadecanoyl-sn-glycerol 3-phosphate + Palmitoyl-CoA (n-C16:0CoA) => CoA + 1,2-dihexadecanoyl-sn-glycerol 3-phosphate in the cytosol. palmitoyl-1-acylglycerol-3-phosphate O-acyltransferase (EC 2.3.1.51), encoded by Blautia_luti_DSM_14534.RAST.CDS.316 or Blautia_luti_DSM_14534.RAST.CDS.2658.
- CTP + H+ + 1,2-dihexadecanoyl-sn-glycerol 3-phosphate => CDP-1,2-dihexadecanoylglycerol + Diphosphate in the cytosol. CDP-diacylglycerol synthetase (n-C16:0) (EC 2.7.7.41), encoded by Blautia_luti_DSM_14534.RAST.CDS.1703.
- CDP-1,2-dihexadecanoylglycerol + Glycerol 3-phosphate => CMP + H+ + Phosphatidylglycerophosphate (dihexadecanoyl, n-C16:0) in the cytosol. Phosphatidylglycerol synthase (n-C16:0) (EC 2.7.8.5), encoded by Blautia_luti_DSM_14534.RAST.CDS.2322 or Blautia_luti_DSM_14534.RAST.CDS.2599.
- CDP-1,2-dihexadecanoylglycerol + L-serine => CMP + H+ + phosphatidylserine (dihexadecanoyl, n-C16:0) in the cytosol. Phosphatidylserine syntase (n-C16:0) (EC 2.7.8.8), encoded by Blautia_luti_DSM_14534.RAST.CDS.1796.
- H+ + phosphatidylserine (dihexadecanoyl, n-C16:0) => CO2 + phosphatidylethanolamine (dihexadecanoyl, n-C16:0) in the cytosol. Phosphatidylserine decarboxylase (n-C16:0) (EC 4.1.1.65), encoded by Blautia_luti_DSM_14534.RAST.CDS.1797.
- 1-hexadecanoyl-sn-glycerol 3-phosphate + Palmitoyl-ACP (n-C16:0ACP) => acyl carrier protein + 1,2-dihexadecanoyl-sn-glycerol 3-phosphate in the cytosol. 1-hexadecanoyl-sn-glycerol 3-phosphate O-acyltransferase (n-C16:0) (EC 2.3.1.51), encoded by Blautia_luti_DSM_14534.RAST.CDS.2658 or Blautia_luti_DSM_14534.RAST.CDS.316.
- 1-hexadecanoyl-sn-glycerol 3-phosphate + H2O => Glycerol 3-phosphate + H+ + Hexadecanoate (n-C16:0) in the cytosol. Lysophospholipase L1 (2-acylglycerophosphotidate, n-C16:0) (EC 3.1.1.5), encoded by Blautia_luti_DSM_14534.RAST.CDS.250 or Blautia_luti_DSM_14534.RAST.CDS.851.
- Glycerol 3-phosphate + cis-hexadec-9-enoyl-[acyl-carrier protein] (n-C16:1) => 1-hexadec-9-enoyl-sn-glycerol 3-phosphate + acyl carrier protein in the cytosol. glycerol-3-phosphate acyltransferase (C16:1) (EC 2.3.1.15), encoded by Blautia_luti_DSM_14534.RAST.CDS.2395 and Blautia_luti_DSM_14534.RAST.CDS.1896.
- 1-hexadec-9-enoyl-sn-glycerol 3-phosphate + cis-hexadec-9-enoyl-[acyl-carrier protein] (n-C16:1) => acyl carrier protein + 1,2-dihexadec-9-enoyl-sn-glycerol 3-phosphate in the cytosol. 1-hexadec-7-enoyl-sn-glycerol 3-phosphate O-acyltransferase (n-C16:1) (EC 2.3.1.51), encoded by Blautia_luti_DSM_14534.RAST.CDS.316 or Blautia_luti_DSM_14534.RAST.CDS.2658.
- CTP + H+ + 1,2-dihexadec-9-enoyl-sn-glycerol 3-phosphate => CDP-1,2-dihexadec-9-enoylglycerol + Diphosphate in the cytosol. CDP-diacylglycerol synthetase (n-C16:1) (EC 2.7.7.41), encoded by Blautia_luti_DSM_14534.RAST.CDS.1703.
- CDP-1,2-dihexadec-9-enoylglycerol + Glycerol 3-phosphate => CMP + H+ + Phosphatidylglycerophosphate (dihexadec-9-enoyl, n-C16:1) in the cytosol. Phosphatidylglycerol synthase (n-C16:1) (EC 2.7.8.5), encoded by Blautia_luti_DSM_14534.RAST.CDS.2599 or Blautia_luti_DSM_14534.RAST.CDS.2322.
- CDP-1,2-dihexadec-9-enoylglycerol + L-serine => CMP + H+ + phosphatidylserine (dihexadec-9-enoyl, n-C16:1) in the cytosol. Phosphatidylserine syntase (n-C16:1) (EC 2.7.8.8), encoded by Blautia_luti_DSM_14534.RAST.CDS.1796.
- H+ + phosphatidylserine (dihexadec-9-enoyl, n-C16:1) => CO2 + phosphatidylethanolamine (dihexadec-9enoyl, n-C16:1) in the cytosol. Phosphatidylserine decarboxylase (n-C16:1) (EC 4.1.1.65), encoded by Blautia_luti_DSM_14534.RAST.CDS.1797.
- 1-hexadec-9-enoyl-sn-glycerol 3-phosphate + H2O => Glycerol 3-phosphate + H+ + Hexadecenoate (n-C16:1) in the cytosol. Lysophospholipase L1 (2-acylglycerophosphotidate, n-C16:1) (EC 3.1.1.5), encoded by Blautia_luti_DSM_14534.RAST.CDS.250 or Blautia_luti_DSM_14534.RAST.CDS.851.
- Glycerol 3-phosphate + Octadecanoyl-ACP (n-C18:0ACP) => 1-octadecanoyl-sn-glycerol 3-phosphate + acyl carrier protein in the cytosol. glycerol-3-phosphate acyltransferase (C18:0) (EC 2.3.1.15), encoded by Blautia_luti_DSM_14534.RAST.CDS.1896 and Blautia_luti_DSM_14534.RAST.CDS.2395.
- 1-octadecanoyl-sn-glycerol 3-phosphate + Octadecanoyl-ACP (n-C18:0ACP) => acyl carrier protein + 1,2-dioctadecanoyl-sn-glycerol 3-phosphate in the cytosol. 1-octadecanoyl-sn-glycerol 3-phosphate O-acyltransferase (n-C18:0) (EC 2.3.1.51), encoded by Blautia_luti_DSM_14534.RAST.CDS.316 or Blautia_luti_DSM_14534.RAST.CDS.2658.
- H2O + 1,2-dioctadecanoyl-sn-glycerol 3-phosphate => 1,2-Diacyl-sn-glycerol (dioctadecanoyl, n-C18:0) + phosphate in the cytosol. Phosphatidate phosphatase (n-C18:0) (EC 3.1.3.4), no gene assigned.
- 1-octadecanoyl-sn-glycerol 3-phosphate + H2O => Glycerol 3-phosphate + H+ + octadecanoate (n-C18:0) in the cytosol. Lysophospholipase L1 (2-acylglycerophosphotidate, n-C18:0) (EC 3.1.1.5), encoded by Blautia_luti_DSM_14534.RAST.CDS.250 or Blautia_luti_DSM_14534.RAST.CDS.851.
- Glycerol 3-phosphate + cis-octadec-11-enoyl-[acyl-carrier protein] (n-C18:1) => 1-octadec-11-enoyl-sn-glycerol 3-phosphate + acyl carrier protein in the cytosol. glycerol-3-phosphate acyltransferase (C18:1) (EC 2.3.1.15), encoded by Blautia_luti_DSM_14534.RAST.CDS.2395 and Blautia_luti_DSM_14534.RAST.CDS.1896.
- 1-octadec-11-enoyl-sn-glycerol 3-phosphate + cis-octadec-11-enoyl-[acyl-carrier protein] (n-C18:1) => acyl carrier protein + 1,2-dioctadec-11-enoyl-sn-glycerol 3-phosphate in the cytosol. 1-octadec-7-enoyl-sn-glycerol 3-phosphate O-acyltransferase (n-C18:1) (EC 2.3.1.51), encoded by Blautia_luti_DSM_14534.RAST.CDS.2658 or Blautia_luti_DSM_14534.RAST.CDS.316.
- CTP + H+ + 1,2-dioctadec-11-enoyl-sn-glycerol 3-phosphate => CDP-1,2-dioctadec-11-enoylglycerol + Diphosphate in the cytosol. CDP-diacylglycerol synthetase (n-C18:1) (EC 2.7.7.41), encoded by Blautia_luti_DSM_14534.RAST.CDS.1703.
- CDP-1,2-dioctadec-11-enoylglycerol + Glycerol 3-phosphate => CMP + H+ + Phosphatidylglycerophosphate (dioctadec-11-enoyl, n-C18:1) in the cytosol. Phosphatidylglycerol synthase (n-C18:1) (EC 2.7.8.5), encoded by Blautia_luti_DSM_14534.RAST.CDS.2599 or Blautia_luti_DSM_14534.RAST.CDS.2322.
- CDP-1,2-dioctadec-11-enoylglycerol + L-serine => CMP + H+ + phosphatidylserine (dioctadec-11-enoyl, n-C18:1) in the cytosol. Phosphatidylserine syntase (n-C18:1) (EC 2.7.8.8), encoded by Blautia_luti_DSM_14534.RAST.CDS.1796.
- H+ + phosphatidylserine (dioctadec-11-enoyl, n-C18:1) => CO2 + phosphatidylethanolamine (dioctadec-11-enoyl, n-C18:1) in the cytosol. Phosphatidylserine decarboxylase (n-C18:1) (EC 4.1.1.65), encoded by Blautia_luti_DSM_14534.RAST.CDS.1797.
- 1-octadec-11-enoyl-sn-glycerol 3-phosphate + H2O => Glycerol 3-phosphate + H+ + octadecenoate (n-C18:1) in the cytosol. Lysophospholipase L1 (2-acylglycerophosphotidate, n-C18:1) (EC 3.1.1.5), encoded by Blautia_luti_DSM_14534.RAST.CDS.250 or Blautia_luti_DSM_14534.RAST.CDS.851.
- fa4coa,Anteiso-C15:0 CoA Anteisopentadecanoyl-CoA + Glycerol 3-phosphate + H+ => 1-anteisopentadecanoyl-sn-glycerol 3-phosphate (12-methyl-tetradecanoyl, anteiso-C15) + CoA in the cytosol. anteisopentadecanoyl-glycerol-3-phosphate O-acyltransferase (EC 2.3.1.15), encoded by Blautia_luti_DSM_14534.RAST.CDS.2395 and Blautia_luti_DSM_14534.RAST.CDS.1896.
- 1-anteisopentadecanoyl-sn-glycerol 3-phosphate (12-methyl-tetradecanoyl, anteiso-C15) + fa4coa,Anteiso-C15:0 CoA Anteisopentadecanoyl-CoA => CoA + H+ + 1,2-dianteisopentadecanoyl-sn-glycerol 3-phosphate (12-methyl-tetradecanoyl, anteiso-C15) in the cytosol. anteisopentadecanoyl-1-acylglycerol-3-phosphate O-acyltransferase (EC 2.3.1.51), encoded by Blautia_luti_DSM_14534.RAST.CDS.2658 or Blautia_luti_DSM_14534.RAST.CDS.316.
- CTP + H+ + 1,2-dianteisopentadecanoyl-sn-glycerol 3-phosphate (12-methyl-tetradecanoyl, anteiso-C15) => CDP-1,2-dianteisopentadecanoylglycerol (12-methyl-tetradecanoyl, anteiso-C15) + Diphosphate in the cytosol. anteisopentadecanoyl-phosphatidate cytidylyltransferase (EC 2.7.7.41), encoded by Blautia_luti_DSM_14534.RAST.CDS.1703.
- CDP-1,2-dianteisopentadecanoylglycerol (12-methyl-tetradecanoyl, anteiso-C15) + Glycerol 3-phosphate => CMP + H+ + Phosphatidylglycerophosphate (12-methyl-tetradecanoyl, anteiso-C15) in the cytosol. anteisopentadecanoyl-CDPdiacylglycerolsn-glycerol-3-phosphate 3-phosphatidyltransferase (EC 2.7.8.5), encoded by Blautia_luti_DSM_14534.RAST.CDS.2599 or Blautia_luti_DSM_14534.RAST.CDS.2322.
- CDP-1,2-dianteisopentadecanoylglycerol (12-methyl-tetradecanoyl, anteiso-C15) + L-serine => CMP + H+ + Phosphatidylserine (12-methyl-tetradecanoyl, anteiso-C15) in the cytosol. anteisopentadecanoyl-CDPdiacylglycerol-serine O-phosphatidyltransferase (EC 2.7.8.8), encoded by Blautia_luti_DSM_14534.RAST.CDS.1796.
- H+ + Phosphatidylserine (12-methyl-tetradecanoyl, anteiso-C15) => CO2 + Phosphatidylethanolamine (12-methyl-tetradecanoyl, anteiso-C15) in the cytosol. anteisopentadecanoyl-phosphatidylserine decarboxylase (EC 4.1.1.65), encoded by Blautia_luti_DSM_14534.RAST.CDS.1797.
- fa12coa,Anteiso-C17:0 CoA Anteisoheptadecanoyl-CoA + Glycerol 3-phosphate => 1-anteisoheptadecanoyl-sn-glycerol 3-phosphate (14-methyl-hexadecanoyl, anteiso-C17) + CoA in the cytosol. anteisoheptadecanoyl-glycerol-3-phosphate O-acyltransferase (EC 2.3.1.15), encoded by Blautia_luti_DSM_14534.RAST.CDS.1896 and Blautia_luti_DSM_14534.RAST.CDS.2395.
- 1-anteisoheptadecanoyl-sn-glycerol 3-phosphate (14-methyl-hexadecanoyl, anteiso-C17) + fa12coa,Anteiso-C17:0 CoA Anteisoheptadecanoyl-CoA => CoA + 1,2-dianteisoheptadecanoyl-sn-glycerol 3-phosphate (14-methyl-hexadecanoyl, anteiso-C17) in the cytosol. anteisoheptadecanoyl-1-acylglycerol-3-phosphate O-acyltransferase (EC 2.3.1.51), encoded by Blautia_luti_DSM_14534.RAST.CDS.316 or Blautia_luti_DSM_14534.RAST.CDS.2658.
- CTP + H+ + 1,2-dianteisoheptadecanoyl-sn-glycerol 3-phosphate (14-methyl-hexadecanoyl, anteiso-C17) => CDP-1,2-dianteisoheptadecanoylglycerol (14-methyl-hexadecanoyl, anteiso-C17) + Diphosphate in the cytosol. anteisoheptadecanoyl-phosphatidate cytidylyltransferase (EC 2.7.7.41), encoded by Blautia_luti_DSM_14534.RAST.CDS.1703.

Subsystem: Glycerophospholipid metabolism